Alanine and Aspartate Metabolism in an organism or community that the file does not name
Subsystem of E3R11 (sirno/niche_expansion_data), a genome-scale metabolic model of an organism or community that the file does not name. It holds 10 reactions and 13 genes.
The model file names no subsystems; reactions are grouped by the subsystem or pathway that their identifiers have in BiGG, VMH, KEGG or MetaCyc, so a group may be only a fragment of its pathway.

1. Alanine racemase (ALAR), EC 5.1.1.1
   L-Alanine <=> D-Alanine  (cytosol)
   Genes: SEED_fig_6666666_304704_peg_1691 or SEED_fig_6666666_304704_peg_3387

2. D-Amino acid dehydrogenase (DAAD), EC 1.4.99.1
   D-Alanine + FAD + H2O => FADH2 + Ammonium + Pyruvate  (cytosol)
   Genes: SEED_fig_6666666_304704_peg_184

3. L-alanine transaminase (ALATA_L), EC 2.6.1.2
   2-Oxoglutarate + L-Alanine <=> L-Glutamate + Pyruvate  (cytosol)
   Genes: SEED_fig_6666666_304704_peg_2791 or SEED_fig_6666666_304704_peg_34

4. Aspartate transaminase (ASPTA), EC 2.6.1.1
   2-Oxoglutarate + L-Aspartate <=> L-Glutamate + Oxaloacetate  (cytosol)
   Genes: SEED_fig_6666666_304704_peg_2908 or SEED_fig_6666666_304704_peg_36

5. E L-alanine-alpha-keto acid aminotransferase (ASPTA6), EC 2.6.1.12
   L-Alanine + Oxaloacetate <=> L-Aspartate + Pyruvate  (cytosol)
   Genes: SEED_fig_6666666_304704_peg_3415

6. Asparagine synthase (glutamine-hydrolysing) (ASNS1), EC 6.3.5.4
   L-Aspartate + ATP + L-Glutamine + H2O => AMP + L-Asparagine + L-Glutamate + H+ + Diphosphate  (cytosol)
   Genes: SEED_fig_6666666_304704_peg_911

7. L-asparaginase (ASNN), EC 3.5.1.38
   L-Asparagine + H2O => L-Aspartate + Ammonium  (cytosol)
   Genes: SEED_fig_6666666_304704_peg_1275 or SEED_fig_6666666_304704_peg_2732

8. L-aspartase (ASPT), EC 4.3.1.1
   L-Aspartate => Fumarate + Ammonium  (cytosol)
   Genes: SEED_fig_6666666_304704_peg_1251

9. Aspartate semialdehyde dehydrogenase  irreversible (ASADi), EC 1.2.1.11
   4-Phospho-L-aspartate + H+ + NADPH => L-Aspartate 4-semialdehyde + NADP+ + Phosphate  (cytosol)
   Genes: SEED_fig_6666666_304704_peg_3671

10. L-asparaginase (ASNNpp), EC 3.5.1.38
   L-Asparagine + H2O => L-Aspartate + Ammonium  (periplasm)
   Genes: SEED_fig_6666666_304704_peg_2732

Genes: SEED_fig_6666666_304704_peg_1691, SEED_fig_6666666_304704_peg_3387, SEED_fig_6666666_304704_peg_2791, SEED_fig_6666666_304704_peg_34, SEED_fig_6666666_304704_peg_3671, SEED_fig_6666666_304704_peg_1275, SEED_fig_6666666_304704_peg_2732, SEED_fig_6666666_304704_peg_911, SEED_fig_6666666_304704_peg_1251, SEED_fig_6666666_304704_peg_2908, SEED_fig_6666666_304704_peg_36, SEED_fig_6666666_304704_peg_3415, SEED_fig_6666666_304704_peg_184